One subsystem of Th1_SpecificModel_matlab (HelikarLab/COMO), a genome-scale metabolic model of Homo sapiens: 22 reactions and 25 genes.

- 2 Acetyl Coenzyme A <-> Acetoacetyl Coenzyme A + Coenzyme A in the cytoplasm. Acetyl-CoA C-acetyltransferase (EC 2.3.1.9), encoded by ACAT2. JLR- reversible form of ACACT1
- 2 Acetyl Coenzyme A -> Acetoacetyl Coenzyme A + Coenzyme A in the mitochondrion. ACACT1rm (EC 2.3.1.9), encoded by ((HADHA) and (HADHB)) or ACAT1.
- Acetoacetyl Coenzyme A + Proton + Nicotinamide Adenine Dinucleotide - Reduced <-> (S)-3-Hydroxybutanoyl Coenzyme A + Nicotinamide Adenine Dinucleotide in the mitochondrion. 3-Hydroxybutanoyl-CoA:NAD+ oxidoreductase, mitochondria (EC 1.1.1.35), encoded by ((HSD17B10)) or ((HADH)) or ((HADHA) and (HADHB)). Same as EC 1.1.1.157 SAB mito. some physiological
- (S)-3-Hydroxybutanoyl Coenzyme A <-> Crotonoyl Coenzyme A + Water in the mitochondrion. 3-Hydroxybutanoyl-CoA hydro-lyase, mitochondria (EC 4.2.1.17), encoded by AUH or ((HADHA) and (HADHB)) or ECHS1.
- Flavin Adenine Dinucleotide Oxidized + Glutaryl Coenzyme A + Proton -> Crotonoyl Coenzyme A + Carbon Dioxide + Flavin Adenine Dinucleotide Reduced in the mitochondrion. Glutaryl-CoA dehydrogenase (mitochondria) (EC 1.3.99.7), encoded by GCDH. SAB use of FAD is not certain
- Acetoacetyl Coenzyme A + Proton + Nicotinamide Adenine Dinucleotide - Reduced <-> (S)-3-Hydroxybutanoyl Coenzyme A + Nicotinamide Adenine Dinucleotide in the peroxisome. (S)-3-Hydroxybutanoyl-CoA:NAD oxidoreductase (EC 1.1.1.35), encoded by EHHADH or HSD17B4. Same as EC 1.1.1.157 SAB x
- 4-(2-Aminophenyl)-2,4-Dioxobutanoate -> Water + Kynurenic Acid in the cytoplasm. 4-(2-Aminophenyl)-2,4-dioxobutanoate dehydratase (EC 2.6.1.64), no gene assigned. SAB  name is a guess
- Melatonin + Oxygen -> Formyl-N-Acetyl-5-Methoxykynurenamine in the cytoplasm. Melatonin:oxygen 2,3-dioxygenase (indole-decyclizing) (EC 1.13.11.42), encoded by IDO1.
- Cis,Cis-2-Amino-3-(3-Oxoprop-1-Enyl)But-2-Enedioate -> Water + Proton + Quinolinic Acid in the cytoplasm. Quinolinate Synthase  Eukaryotic, no gene assigned. SAB mechanism is unclear non-enzymatic
- Glutaryl Coenzyme A + Proton + Ubiquinone-10 -> Crotonoyl Coenzyme A + Carbon Dioxide + Ubiquinol-10 in the mitochondrion. Glutaryl Coenzyme A: (Acceptor) 2, 3-Oxidoreductase (Decarboxylating) (EC 1.3.99.7), encoded by GCDH.
- 2-Aminomuconate 6-Semialdehyde + Water + Nicotinamide Adenine Dinucleotide <-> 2-Aminomuconate + 2 Proton + Nicotinamide Adenine Dinucleotide - Reduced in the cytoplasm. r0645 (EC 1.2.1.32), no gene assigned.
- 2-Aminomuconate + Water + Proton + Nicotinamide Adenine Dinucleotide Phosphate - Reduced -> 2-Oxoadipate + Nicotinamide Adenine Dinucleotide Phosphate + Ammonium in the cytoplasm. 2-aminomuconate reductase (EC 1.5.1.-), no gene assigned. not sure about name NCD
- Xanthurenic Acid + Water <-> 4-(2-Amino-3-Hydroxyphenyl)-2,4-Dioxobutanoate in the cytoplasm. Spontaneous reaction (EC 2.7.1.11), no gene assigned.
- 2-Aminomuconate 6-Semialdehyde <-> Picolinic Acid + Water + Proton in the cytoplasm. RE0549, no gene assigned.
- 5-Hydroxytryptophol + Nicotinamide Adenine Dinucleotide Phosphate <-> (5-Hydroxyindol-3-Yl)Acetaldehyde + Proton + Nicotinamide Adenine Dinucleotide Phosphate - Reduced in the cytoplasm. Alcohol Dehydrogenase (EC 1.1.1.1), no gene assigned.
- (5-Hydroxyindol-3-Yl)Acetaldehyde + Water + Nicotinamide Adenine Dinucleotide <-> 5-Hydroxyindoleacetate + 2 Proton + Nicotinamide Adenine Dinucleotide - Reduced in the cytoplasm. r0758 (EC 1.2.1.3), encoded by ALDH3A2 or ALDH2 or ALDH1B1 or ALDH9A1 or ALDH7A1.
- Water + Melatonin <-> 6-Hydroxymelatonin + 2 Proton in the cytoplasm. RE2426 (EC 3.4.21.59), no gene assigned.
- 4 Proton + 3 Melatonin + 4 Superoxide -> 3 Formyl-N-Acetyl-5-Methoxykynurenamine + 2 Water in the cytoplasm. RE2439 (EC 2.5.1.18), no gene assigned.
- 5-Hydroxytryptophol + S-Adenosyl-L-Methionine -> 5-Methoxytryptophol + S-Adenosyl-L-Homocysteine + Proton in the cytoplasm. Catechol O-Methyltransferase (EC 2.1.1.6), no gene assigned.
- Oxygen + L-Tryptophan -> N-Formyl-L-Kynurenine in the cytoplasm. L Tryptophanoxygen 2 3 oxidoreductase  decyclizing (EC 1.13.11.11), encoded by TDO2 or IDO2 or IDO1.
- Water + Oxygen + Tryptamine -> Hydrogen Peroxide + Indol-3-Ylacetaldehyde + Ammonium in the cytoplasm. Tryptamine:oxygen oxidoreductase(deaminating)(flavin-containing) (EC 1.4.3.4), encoded by MAOB or AOC1 or MAOA or AOC2.
- Water + Indol-3-Ylacetaldehyde + Nicotinamide Adenine Dinucleotide -> 2 Proton + Indole-3-Acetate + Nicotinamide Adenine Dinucleotide - Reduced in the cytoplasm. Aldehyde dehydrogenase (indole-3-acetaldehyde, NAD) (EC 1.2.1.3), encoded by ALDH1A1 or ALDH1A2 or ALDH7A1 or ALDH9A1 or ALDH3A2. NCD. The formation rate of IAA from IAL was used to measure ALDH activity (9884322). Another ref. 2437936 for human blood aldehyde dehydrogenase

Subsystem: Tryptophan metabolism